Published model iOG654: Reactions with no subsystem
Organism: an organism that the file does not name
69 reactions.

- H2O + S-Adenosyl-L-methionine + Cobalt-precorrin 5 <=> S-Adenosyl-L-homocysteine + 2 H+ + Acetaldehyde + Cobalt-precorrin 6 in the intracellular. 2.1.1.-, no gene assigned.
- 2 S-Adenosyl-L-methionine + Cobalt-dihydro-precorrin 6 <=> CO2 + 2 S-Adenosyl-L-homocysteine + H+ + Cobalt-precorrin 8 in the intracellular. 2.1.1.132, no gene assigned.
- Citrate => Acetate + Oxaloacetate in the intracellular. Citrate oxaloacetate-lyase ((pro-3S)-CH2COO- -->acetate), no gene assigned.
- NAD+ + Glutathione + (R)-Lactaldehyde <=> NADH + H+ + (R)-S-Lactoylglutathione in the intracellular. (R)-Lactaldehyde:NAD+ oxidoreductase (glutathione-formylating), no gene assigned.
- Succinate + H+ + Cystathionine <=> L-Cysteine + O-Succinyl-L-homoserine in the intracellular. 2.5.1.48, no gene assigned.
- 368.67 L-Glutamate + 249.99 Glycine + 248.21 L-Alanine + 97.7 L-Lysine + 325.68 L-Aspartate + 168.82 L-Arginine + 110.12 L-Glutamine + 148.08 L-Serine + 55.06 L-Methionine + 33.73 L-Tryptophan + 107.76 L-Phenylalanine + 74.12 L-Tyrosine + 24.82 L-Cysteine + 210.08 L-Leucine + 46.48 L-Histidine + 159.82 L-Proline + 81.42 L-Asparagine + 213.87 L-Valine + 185.04 L-Threonine + 121.33 L-Isoleucine => BM: Amino acids (OD ml) in the intracellular. Growth: Protein, no gene assigned.
- BM: S-layer glyco (OD ml) + BM: Amino acids (OD ml) + BM: DNA (OD ml) + BM: RNA (OD ml) + BM: Cofactors (OD ml) + BM: Lipids (OD ml) + BM: Salts (OD ml) + BM: Energy (OD ml) => Biomass (OD ml) in the intracellular. Growth: (Assemble), no gene assigned.
- CTP + L-Cysteine + D-4'-Phosphopantothenate => Orthophosphate + H+ + CDP + (R)-4'-Phosphopantothenoyl-L-cysteine in the intracellular. (R)-4'-Phosphopantothenate:L-cysteine ligase, no gene assigned.
- 2-Oxoglutarate + H+ + Isochorismate => CO2 + Pyruvate + 2-Succinyl-6-hydroxy-2,4-cyclohexadiene-1-carboxylate in the intracellular. isochorismate:2-oxoglutarate:cyclodienyltransferase(decarboxylating,, no gene assigned.
- Pyruvate + 2-(alpha-Hydroxyethyl)thiamine diphosphate => Thiamin diphosphate + (S)-2-Acetolactate in the intracellular. (S)-2-Acetolactate pyruvate-lyase (carboxylating), no gene assigned.
- alpha-D-Galactose 1-phosphate + dTTP <=> Pyrophosphate + dTDPgalactose in the intracellular. 2.7.7.32, no gene assigned.
- dTDPglucose <=> dTDPgalactose in the intracellular. 5.1.3.2, no gene assigned.
- NADP+ + D-Glucose => NADPH + H+ + D-Glucono-1,5-lactone in the intracellular. 1.1.1.119, no gene assigned.
- NAD+ + Dihydrolipoamide <=> NADH + H+ + Lipoamide in the intracellular. 1.8.1.4, no gene assigned.
- H+ + Lipoamide + 3-Methyl-2-oxopentanoate => CO2 + S-(2-Methylbutanoyl)-dihydrolipoamide in the intracellular. 3-Methyl-2-oxopentanoate:lipoamide oxidoreductase(decarboxylating, no gene assigned.
- H+ + 3-Methyl-2-oxobutanoic acid + Lipoamide => CO2 + S-(2-Methylpropanoyl)-dihydrolipoamide in the intracellular. 3-Methyl-2-oxobutanoate:lipoamide oxidoreductase(decarboxylating and, no gene assigned.
- H+ + 4-Methyl-2-oxopentanoate + Lipoamide => CO2 + S-(3-Methylbutanoyl)-dihydrolipoamide in the intracellular. 4-Methyl-2-oxopentanoate:lipoamide oxidoreductase(decarboxylating, no gene assigned.
- Thiosulfate + Thioredoxin + O-Acetyl-L-serine => Acetate + H+ + Sulfite + L-Cysteine + Oxidized thioredoxin in the intracellular. O3-Acetyl-L-serine acetate-lyase (adding hydrogen sulfide), no gene assigned.
- 3.73 dATP + 2.16 dGTP + 2.16 dCTP + 3.73 dTTP => 11.78 Pyrophosphate + BM: DNA (OD ml) in the intracellular. Growth: DNA, no gene assigned.
- 21.16 ATP + 12.21 GTP + 12.21 CTP + 21.16 UTP => 66.74 Pyrophosphate + BM: RNA (OD ml) in the intracellular. Growth: RNA, no gene assigned.
- 2813.36 Cl- + 2813.36 Sodium => BM: Salts (OD ml) in the intracellular. Growth: Salts, no gene assigned.
- H2O + ATP => ADP + Orthophosphate + BM: Energy (OD ml) in the intracellular. Growth: Energy, no gene assigned.
- H2O + Cystathionine => NH3 + Pyruvate + H+ + L-Homocysteine in the intracellular. Cystathionine L-homocysteine-lyase (deaminating), no gene assigned.
- H2O + Adenosine 3',5'-bisphosphate => Orthophosphate + AMP in the intracellular. Adenosine 3',5'-bisphosphate 3'(2')-phosphohydrolase, no gene assigned.
- H2O + 8 NADPH + 8 H+ + 2,3-Bis-O-(geranylgeranyl)glycerol 1-phosphate => 8 NADP+ + Orthophosphate + 2,3-Di-O-phytanyl-sn-glycerol in the intracellular. Archaeol Synthesis, no gene assigned.
- 23.58 2,3-Di-O-phytanyl-sn-glycerol => BM: Lipids (OD ml) in the intracellular. Growth: Lipids, no gene assigned.
- Dimethylbenzimidazole <=> Riboflavin in the intracellular. Nicotinate-nucleotide:dimethylbenzimidazole, no gene assigned.
- FAD + Succinate <=> Fumarate + FADH2 in the intracellular. Succinate:(acceptor) oxidoreductase, no gene assigned.
- 2-Oxobutanoate + 2-(alpha-Hydroxyethyl)thiamine diphosphate => Thiamin diphosphate + (S)-2-Aceto-2-hydroxybutanoate in the intracellular. (S)-2-Aceto-2-hydroxybutanoate pyruvate-lyase (carboxylating), no gene assigned.
- Glycine + Tetrahydropteroyltri-L-glutamate => CO2 + NH3 + 5-Methyltetrahydropteroyltri-L-glutamate in the intracellular. Met Bio Gap, no gene assigned.
- H2O + UDP-D-galactose => UDP + H+ + D-Galactose in the intracellular. Gal Synth Gap, no gene assigned.
- 9.61 D-Glucose + 20.7 Sulfate + 9.61 D-Galactose + 4.44 N-Acetyl-D-glucosamine 6-phosphate => 4.44 Orthophosphate + BM: S-layer glyco (OD ml) in the intracellular. Growth: S-layer glyco, no gene assigned.
- Orthophosphate + AMP => Adenine + D-Ribose 1,5-bisphosphate in the intracellular. AMP phosphorylase (rib-pp forming), no gene assigned.
- NAD+ + H+ + D-Ribose 1,5-bisphosphate => NADH + D-Ribulose 1,5-bisphosphate in the intracellular. MJ0601 Ma2851 Reaction, no gene assigned.
- ATP + (R)-5-Phosphomevalonate => ADP + Orthophosphate + CO2 + Isopentenyl phosphate in the intracellular. Phosphomevalonate decarboxylase, no gene assigned.
- ATP + Isopentenyl phosphate => ADP + Isopentenyl diphosphate in the intracellular. Isopentyl phosphate kinase, no gene assigned.
- Isopentenyl diphosphate + all-trans-Hexaprenyl diphosphate => Pyrophosphate + H+ + all-trans-Heptaprenyl diphosphate in the intracellular. 2.5.1.30, no gene assigned.
- Isopentenyl diphosphate + all-trans-Heptaprenyl diphosphate => Pyrophosphate + H+ + all-trans-Octaprenyl diphosphate in the intracellular. 2.5.1.11, no gene assigned.
- Isopentenyl diphosphate + all-trans-Pentaprenyl diphosphate => Pyrophosphate + H+ + all-trans-Hexaprenyl diphosphate in the intracellular. 2.5.1.33, no gene assigned.
- Isopentenyl diphosphate + Geranylgeranyl diphosphate => Pyrophosphate + H+ + all-trans-Pentaprenyl diphosphate in the intracellular. 2.5.1.-, no gene assigned.
- H2O + GTP => Pyrophosphate + H+ + Cyclic pyranopterin monophosphate in the intracellular. Molybdopterin biosynthesis, no gene assigned.
- Cyclic pyranopterin monophosphate => Molybdopterin in the intracellular. Molybdopterin biosynthesis, no gene assigned.
- ATP + Molybdopterin => Pyrophosphate + AMP + Molybdenum cofactor in the intracellular. MoCo biosynthesis, no gene assigned.
- GTP + Molybdenum cofactor => Pyrophosphate + MoCo dinucleotide (Guanine) in the intracellular. MoCo Metabolism, no gene assigned.
- (3R)-3-Hydroxyacyl-CoA <=> H2O + cis-2,3-Dehydroacyl-CoA in the intracellular. (3R)-3-Hydroxyacyl-CoA hydro-lyase, no gene assigned.
- Thiamine biosynthesis intermediate 5 => C15815 in the intracellular. ThiF, no gene assigned.
- L-Tyrosine + Iminoglycine + C15815 => 4-Methyl-5-(2-phosphoethyl)-thiazole in the intracellular. ThiG, no gene assigned.
- NAD+ + D-Fructose 1,6-bisphosphate => NADH + 4-Ketofructose-1,6-bisphosphate in the intracellular. Fructose-1-6-bisP DH, no gene assigned.
- NADH + 4-Ketofructose-1,6-bisphosphate => NAD+ + Orthophosphate + 6-Deoxy-5-ketofructose 1-phosphate in the intracellular. Shikimate synth. reaction, no gene assigned.
- 3 H+ + L-Aspartate 4-semialdehyde + 6-Deoxy-5-ketofructose 1-phosphate => Hydroxypyruvaldehyde 3-P + Compound I in the intracellular. MJ0400 Homolog reaction, no gene assigned.
- NAD+ + Compound I => NADH + 2-Amino-3,7-dideoxy-D-threo-hept-6-ulosonic acid in the intracellular. MJ1249 homolog reaction, no gene assigned.
- H2O + NAD+ + 2-Amino-3,7-dideoxy-D-threo-hept-6-ulosonic acid => NADH + NH3 + H+ + 3-Dehydroquinate in the intracellular. MJ1249 homolog reaction, no gene assigned.
- NADH + H+ + 6-Deoxy-5-ketofructose 1-phosphate <=> NAD+ + 6-Deoxy-5-ketomannitol-1-phosphate in the intracellular. Alt. Shikimate synth. reaction, no gene assigned.
- H+ + L-Aspartate 4-semialdehyde + 6-Deoxy-5-ketomannitol-1-phosphate => D-Glyceraldehyde 3-phosphate + Compound I in the intracellular. MJ0400 homolog reaction, no gene assigned.
- NAD+ + Dihydrolipoylprotein <=> NADH + H+ + Lipoylprotein in the intracellular. 1.8.1.4, no gene assigned.
- <=>. Test Sink, no gene assigned.
- H2O + Formylkynurenine <=> Formate + 2 H+ + L-Kynurenine in the intracellular. N-Formylkynurenine amidohydrolase, no gene assigned.
- 2 Ferrocytochrome c + Nitrate => H2O + Nitrite + 2 Ferricytochrome c in the intracellular. Nitrite:(acceptor) oxidoreductase, no gene assigned.
- H2O + 3-Phospho-D-glyceroyl phosphate => Orthophosphate + H+ + 3-Phospho-D-glycerate in the intracellular. 3-Phospho-D-glyceroyl phosphate phosphohydrolase, no gene assigned.
- 2-Succinylbenzoyl-CoA <=> CoA + 1,4-Dihydroxy-2-naphthoate in the intracellular. O-Succinylbenzoyl-CoA 1,4-dihydroxy-2-naphthoate-lyase, no gene assigned.
- 2-Oxoglutarate + L-Isoleucine <=> L-Glutamate + 3-Methyl-2-oxopentanoate in the intracellular. 2.6.1.42, no gene assigned.
- 0.04 NAD+ + 0.04 NADP+ + 0.04 CoA + 0.04 FAD + 0.06 Tetrahydrofolate + 0.06 5,10-Methylenetetrahydrofolate + 0.02 Cobamide coenzyme + 0.06 10-Formyltetrahydrofolate + 0.1 Retinal + 0.03 Siroheme + 0.02 Menaquinone => BM: Cofactors (OD ml) in the intracellular. Growth: Cofactors, no gene assigned.
- NADH + 5 H+ + Menaquinone => NAD+ + Menaquinol + 4 H+ (pmf associated) in the intracellular. Oxid Phos: C I (NADH), no gene assigned.
- 2 H+ + Menaquinol + 2 Halocyanin (oxidized) => Menaquinone + 2 H+ (pmf associated) + 2 Halocyanin (reduced) in the intracellular. Oxid Phos: Complex III, no gene assigned.
- 3 H+ + Reduced ferredoxin + Menaquinone => Oxidized ferredoxin + Menaquinol + 2 H+ (pmf associated) in the intracellular. Oxid Phos: C I (Ferredoxin), no gene assigned.
- ADP + Orthophosphate + 10 H+ (pmf associated) <=> H2O + ATP + 9 H+ in the intracellular. Oxid Phos: Complex V, no gene assigned.
- Sodium + 2 H+ (pmf associated) => 2 H+ + Sodium (pmf associated) in the intracellular. Antiport: (Na+:H+), no gene assigned.
- Menaquinone + FADH2 => FAD + Menaquinol in the intracellular. 1.3.99.1, no gene assigned.
- Oxygen + 4 H+ + 4 Halocyanin (reduced) => 2 H2O + 4 H+ (pmf associated) + 4 Halocyanin (oxidized) in the intracellular. Oxid Phos: Complex IV, no gene assigned.